BiGGr 562_63041: Folate Metabolism
Organism: Escherichia coli (genome 562.63041)
7 reactions and 8 genes.
The model file names no subsystems; reactions are grouped by the subsystem or pathway that their identifiers have in BiGG, VMH, KEGG or MetaCyc, so a group may be only a fragment of its pathway.

- (Z)-1,2-ethenediol + H2O + NAD(1-) => glycolate + 2 hydron + NADH(2-) in the cytosol. Glycolaldehyde dehydrogenase (EC 1.2.1.21), encoded by AOPENELP_02365.
- H2O + (6R)-5,10-methenyltetrahydrofolate <=> (6R)-10-formyltetrahydrofolate(2-) + hydron in the cytosol. methenyltetrahydrofolate cyclohydrolase (EC 1.5.1.15, 3.5.4.9), encoded by AOPENELP_03251. Rhea 23700.
- (6R)-10-formyltetrahydrofolate(2-) + H2O => formate + hydron + (6S)-5,6,7,8-tetrahydrofolate(2-) in the cytosol. formyltetrahydrofolate deformylase (EC 3.5.1.10), encoded by AOPENELP_02516. Rhea 19833.
- ATP(4-) + formate + (6S)-5,6,7,8-tetrahydrofolate(2-) => (6R)-10-formyltetrahydrofolate(2-) + ADP(3-) + phosphate in the cytosol. formate-tetrahydrofolate ligase (EC 6.3.4.3), no gene assigned. Rhea 20221.
- glycine + NAD(1-) + (6S)-5,6,7,8-tetrahydrofolate(2-) => CO2 + (6R)-5,10-methylenetetrahydrofolate(2-) + NADH(2-) + ammonium in the cytosol. Glycine Cleavage System (EC 1.4.4.2, 1.8.1.4, 2.1.2.10), encoded by AOPENELP_00871 and AOPENELP_00872 and AOPENELP_03614 and AOPENELP_00870. Rhea 27758.
- (6R)-5,10-methylenetetrahydrofolate(2-) + NADP(3-) <=> (6R)-5,10-methenyltetrahydrofolate + NADPH(4-) in the cytosol. methylenetetrahydrofolate dehydrogenase (NADP) (EC 1.5.1.5), encoded by AOPENELP_03251. Rhea 22812.
- H2O + (6R)-5,10-methenyltetrahydrofolate => (6S)-5-formyltetrahydrofolate(2-) + hydron in the cytosol. Aminomethyltransferase (EC 2.1.2.10), encoded by AOPENELP_01224. Rhea 34767.

Genes: AOPENELP_02516, AOPENELP_00871, AOPENELP_00872, AOPENELP_03614, AOPENELP_00870, AOPENELP_03251, AOPENELP_02365, AOPENELP_01224